# Fatty Acid Biosynthesis (SMP0448938)

Organism: Escherichia coli UMN026
Category: Metabolite Pathway / Metabolic

## Description
The fatty acid biosynthesis starts from acetyl-CoA reacting either with a holo-[acp] through a 3-oxoacyl-[acp] synthase 3 resulting in an acetyl-[acp] or react with hydrogen carbonate through an ATP driven acetyl-CoA carboxylase resulting in a malonyl-CoA. Malonyl-CoA reacts with a holo-acp] through a malonyl-CoA-ACP transacylase resulting in a malonyl-[acp]. This compound can react with a KASI protein resulting in an acetyl-[acp]. A malonyl-[acp] can also react with an acetyl-[acp] through KASI and KASII or with acetyl-CoA through a beta-ketoacyl-ACP synthase to produce an acetoacetyl-[acp]. An acetoacetyl-[acp] is also known as a 3-oxoacyl-[acp]. A 3-oxoacyl-[acp] is reduced through a NDPH mediated 3-oxoacyl-[acp] reductase resulting in a (3R)-3-hydroxyacyl-[acp] (R3 hydroxydecanoyl-[acp]) which can either join the fatty acid metabolism, be dehydrated by an 3R-hydroxymyristoyl-[acp] dehydratase to produce a trans-2-enoyl-[acp] or be dehydrated by a hydroxydecanoyl-[acp] to produce a trans-delta2 decenoyl-[acp]. Trans-2-enoyl-[acp] is reduced by a NADH driven enoyl-[acp] reductase resulting in a 2,3,4-saturated fatty acyl-[acp]. This product then reacts with malonyl-[acp] through KASI and KASII resulting in a holo-acyl carrier protein and a 3- oxoacyl-[acp]. Trans-delta2 decenoyl-[acp] reacts with a 3-hydroxydecanoyl-[acp] dehydrase producing a cis-delta 3-decenoyl-ACP. This product then reacts with KASI to produce a 3-oxo-cis-delta5-dodecenoyl-[acp], which in turn is reduced by a NADPH driven 3-oxoacyl-[acp] resulting in a 3R-hydroxy cis delta5-dodecenoyl-acp. This product is dehydrated by a (3R)-hydroxymyristoyl-[acp] dehydratase resulting in a trans-delta 3- cis-delta 5-dodecenoyl-[acp] which in turn is reduced by a NADH driven enoyl-[acp] reductase resulting in a cis-delta5-dodecenoyl-acp which becomes a metabolite of fatty acid metabolism

## References
PMID 1355089, PMID 9339543, PMID 9278503, PMID 3040739, PMID 3040734, PMID 9205837, PMID 1682920, PMID 1370469, PMID 2660106, PMID 2575489, PMID 1339356, PMID 1314802, PMID 7700236, PMID 3076376, PMID 7768872, PMID 3549687, PMID 9013860, PMID 3277952